# Base excision repair - Streptococcus suis ST1 (serotype 1)
KEGG pathway srp03410
Organism: Streptococcus suis ST1 (serotype 1) (Prokaryotes > Bacteria > Bacilli > Streptococcus)
Genes are placed on KEGG's reference pathway by orthology. The organism may not use every step.
Class: Genetic Information Processing > Replication and repair

Genes:
  SSUST1_1021: Endonuclease III/Nth [K10773; EC 3.2.2.-, 4.2.99.18]
  SSUST1_0938: uracil-DNA glycosylase [K03648; EC 3.2.2.27]
  SSUST1_0889: A/G-specific DNA glycosylase [K03575; EC 3.2.2.31]
  fpg (SSUST1_0565): formamidopyrimidine-DNA glycosylase [K10563; EC 3.2.2.23, 4.2.99.18]
  SSUST1_0072: DNA-3-methyladenine glycosylase I [K01246; EC 3.2.2.20]
  exoA (SSUST1_1139): exodeoxyribonuclease [K01142; EC 3.1.11.2]
  polA (SSUST1_0581): DNA polymerase I [K02335; EC 2.7.7.7]
  SSUST1_0649: single-stranded-DNA-specific exonuclease RecJ [K07462; EC 3.1.-.-]
  ligA (SSUST1_0778): NAD-dependent DNA ligase LigA [K01972; EC 6.5.1.2]
